hydrogen sulfide biosynthesis II (mammalian) in Gemmata massiliana
Subsystem of Gemmata_massiliana (AuReMe/HoloInteract), a genome-scale metabolic model of Gemmata massiliana. It holds 3 reactions and 1 gene.

1. cystathionine beta-synthase
   L-cysteine + H2O <=> L-serine + hydrogen sulfide  (cytosol)
   Genes: SOIL9_RS34280

2. cystathionine beta-synthase
   2 L-cysteine => hydrogen sulfide + lanthionine  (cytosol)
   Genes: SOIL9_RS34280

3. cystathionine beta-synthase
   L-cysteine + L-homocysteine => L-cystathionine + hydrogen sulfide  (cytosol)
   Genes: SOIL9_RS34280